One subsystem of AGORA2 Escherichia coli O157 H7 str 1044, a genome-scale metabolic model of Escherichia coli O157 H7 str 1044, version 2.01: 5 reactions and 7 genes.

- Dimethylallyl diphosphate + Isopentenyl diphosphate => Geranyl diphosphate + Diphosphate in the cytosol. Dimethylallyltranstransferase (EC 2.5.1.1), encoded by (ECOA_RS21280 or WP_001047341.1) and unknown genes and (WP_000347215.1 or ECOA_RS08785). Rhea 22411; KEGG R01658; MetaNetX MNXR97512.
- Geranyl diphosphate + Isopentenyl diphosphate => Farnesyl diphosphate + Diphosphate in the cytosol. Geranyltranstransferase (EC 2.5.1.10), encoded by unknown genes and (WP_000347215.1 or ECOA_RS08785) and (WP_001047341.1 or ECOA_RS21280)) or (ECOA_RS08785 or WP_000347215.1). Rhea 19364; KEGG R02003; MetaNetX MNXR99634.
- Farnesyl diphosphate + Isopentenyl diphosphate => 2-trans,6-trans,10-trans-geranylgeranyl diphosphate(3-) + Diphosphate in the cytosol. Farnesyltranstransferase (EC 2.5.1.29), encoded by WP_001047341.1 or ECOA_RS21280. MetaNetX MNXR55435.
- Farnesyl diphosphate + Isopentenyl diphosphate => Diphosphate + trans,trans,cis-Geranylgeranyl diphosphate in the cytosol. Farnesyltranstransferase (Trans, Trans, Cis-Geranylgeranyl Diphosphate-Generating) (EC 2.5.1.-), encoded by ECOA_RS06075. MetaNetX MNXR99666.
- H+ + NADH + O2 + squalene => (S)-2,3-epoxysqualene + H2O + NAD+ in the cytosol. Squalene epoxidase (nad[c]), encoded by WP_000649830.1 or WP_000649829.1. MetaNetX MNXR4898.

Subsystem: Cholesterol metabolism